Folate Metabolism in an organism or community that the file does not name
Subsystem of P2_F11 (Mvgnu/glyclact), a genome-scale metabolic model of an organism or community that the file does not name. It holds 8 reactions and 10 genes.
The model file names no subsystems; reactions are grouped by the subsystem or pathway that their identifiers have in BiGG, VMH, KEGG or MetaCyc, so a group may be only a fragment of its pathway.

reaction | equation | compartment | EC | gene rule | PMID
Glycolaldehyde dehydrogenase | Glycolaldehyde + H2O + Nicotinamide adenine dinucleotide → Glycolate + 2 H+ + Nicotinamide adenine dinucleotide - reduced | cytosol | 1.2.1.21 | PLHLHKII_00135 | -
Aminomethyltransferase | 5-Formyltetrahydrofolate + H+ → H2O + 5,10-Methenyltetrahydrofolate | cytosol | 2.1.2.10 | PLHLHKII_03860 | -
Methenyltetrahydrofolate cyclohydrolase | H2O + 5,10-Methenyltetrahydrofolate ⇌ 10-Formyltetrahydrofolate + H+ | cytosol | 1.5.1.15, 3.5.4.9 | PLHLHKII_01378 | -
Formyltetrahydrofolate deformylase | 10-Formyltetrahydrofolate + H2O → Formate + H+ + 5,6,7,8-Tetrahydrofolate | cytosol | 3.5.1.10 | PLHLHKII_00001 | -
Glycine Cleavage System | Glycine + Nicotinamide adenine dinucleotide + 5,6,7,8-Tetrahydrofolate → CO2 + 5,10-Methylenetetrahydrofolate + Nicotinamide adenine dinucleotide - reduced + Ammonium | cytosol | 1.4.4.2, 1.8.1.4, 2.1.2.10 | PLHLHKII_03226 or (PLHLHKII_03226 and PLHLHKII_03867 and PLHLHKII_03868 and PLHLHKII_03869) | -
Methylenetetrahydrofolate dehydrogenase (NADP) | 5,10-Methylenetetrahydrofolate + Nicotinamide adenine dinucleotide phosphate ⇌ 5,10-Methenyltetrahydrofolate + Nicotinamide adenine dinucleotide phosphate - reduced | cytosol | 1.5.1.5 | PLHLHKII_01378 | -
Tetrahydrofolate aminomethyltransferase | H2O + 5,10-Methenyltetrahydrofolate → 5-Formyltetrahydrofolate + H+ | cytosol | 2.1.2.10 | PLHLHKII_03643 | -
5,10-methylenetetrahydrofolate reductase (NADH) | 2 H+ + 5,10-Methylenetetrahydrofolate + Nicotinamide adenine dinucleotide - reduced → 5-Methyltetrahydrofolate + Nicotinamide adenine dinucleotide | cytosol | 1.5.1.20 | PLHLHKII_04138 | -

Genes: PLHLHKII_03860, PLHLHKII_00001, PLHLHKII_00135, PLHLHKII_03226, PLHLHKII_03867, PLHLHKII_03868, PLHLHKII_03869, PLHLHKII_01378, PLHLHKII_04138, PLHLHKII_03643